One subsystem of 793_or_mb1_mdr_rdr_dp_mb2_lib_bz_fix (JorgeAEP/JorgeEspejel_MasterThesis), a genome-scale metabolic model of an organism or community that the file does not name: 13 reactions and 3 genes.
The model file names no subsystems; reactions are grouped by the subsystem or pathway that their identifiers have in BiGG, VMH, KEGG or MetaCyc, so a group may be only a fragment of its pathway.

reaction | equation | compartment | EC | gene rule | PMID
Aminopeptidase | Gly asn L + H2O <-> L-Asparagine + Glycine | cytosol | - | COIDJP_05584 | -
Aminopeptidase | Gly asp L + H2O <-> L-Aspartate + Glycine | cytosol | - | COIDJP_05584 | -
Aminopeptidase | Ala L asp L + H2O <-> L-Alanine + L-Aspartate | cytosol | - | COIDJP_05584 | -
Aminopeptidase | H+ + H2O + Met L ala L C8H16N2O3S <-> L-Alanine + L-Methionine | cytosol | - | COIDJP_05584 | -
Aminopeptidase | Ala L glu L + H2O <-> L-Alanine + L-Glutamate | cytosol | - | COIDJP_05584 | -
Aminopeptidase | Gly glu L + H2O <-> L-Glutamate + Glycine | cytosol | - | COIDJP_05584 | -
Aminopeptidase | H2O + Gly pro L C7H12N2O3 -> Glycine + H+ + L-Proline | cytosol | - | COIDJP_05584 | -
5-methyltetrahydropteroyltriglutamate methyltransferase | S-Adenosyl-L-homocysteine + H+ + 5 Methyltetrahydropteroyltri L glutamate C25H36N8O12 <-> S-Adenosyl-L-methionine + Tetrahydropteroyltri L glutamate C24H34N8O12 | cytosol | - | - | -
PUTA3 | L-Glutamate 5-semialdehyde + H2O + NAD+ -> L-Glutamate + 2 H+ + NADH | cytosol | 1.2.1.88, 1.5.1.12 | COIDJP_04891 | -
Phosphoserine:homoserine phosphotransferase | L-Homoserine + O-Phospho-L-serine -> O-Phospho-L-homoserine + L-Serine | cytosol | - | COIDJP_05107 | -
3-phosphoshikimate 1-carboxyvinyltransferase | Phosphoenolpyruvate + Shikimate 5-phosphate <-> 5-O-(1-Carboxyvinyl)-3-phosphoshikimate + Phosphate | cytosol | - | - | -
Phospho-threonine phosphatase | H2O + L-Threonine O-3-phosphate <-> Phosphate + L-Threonine | cytosol | - | - | -
Threonine phosphotransferase | O-Phospho-L-serine + L-Threonine -> L-Serine + L-Threonine O-3-phosphate | cytosol | - | COIDJP_05107 | -

Genes: COIDJP_05584, COIDJP_04891, COIDJP_05107

Subsystem: Amino Acid Metabolism